# Microbial metabolism in diverse environments - Sphingobacterium psychroaquaticum (part 1 of 2)
KEGG pathway spsc01120
Organism: Sphingobacterium psychroaquaticum (Prokaryotes > Bacteria > Bacteroidota > Sphingobacterium)
Derived from the reference map by orthology, which does not show that the pathway is active here.
Class: Pathway map

Pentose phosphate pathway, non-oxidative phase, fructose-6P => ribose-5P (module M00007, complete in this genome):
1) D-Fructose 6-phosphate + D-Glyceraldehyde 3-phosphate <=> D-Erythrose 4-phosphate + D-Xylulose 5-phosphate (R01067, EC 2.2.1.1). Catalysed by transketolase: E2P86_03645, E2P86_03650.
2) D-Erythrose 4-phosphate + D-Fructose 6-phosphate <=> Sedoheptulose 7-phosphate + D-Glyceraldehyde 3-phosphate. Sedoheptulose 7-phosphate + D-Glyceraldehyde 3-phosphate <=> D-Erythrose 4-phosphate + D-Fructose 6-phosphate (R08575, EC 2.2.1.2). Catalysed by transaldolase: fsa (E2P86_05255).
3) Sedoheptulose 7-phosphate + D-Glyceraldehyde 3-phosphate <=> D-Ribose 5-phosphate + D-Xylulose 5-phosphate (R01641, EC 2.2.1.1). Catalysed by transketolase: E2P86_03645, E2P86_03650.
4) D-Xylulose 5-phosphate <=> D-Ribulose 5-phosphate. D-Ribulose 5-phosphate <=> D-Xylulose 5-phosphate (R01529, EC 5.1.3.1). Catalysed by ribulose-phosphate 3-epimerase: E2P86_09570.
5) D-Ribulose 5-phosphate <=> D-Ribose 5-phosphate. D-Ribose 5-phosphate <=> D-Ribulose 5-phosphate (R01056, EC 5.3.1.6). Catalysed by ribose 5-phosphate isomerase B: rpiB (E2P86_02575).

Methylcitrate cycle (module M00982, complete in this genome):
1) Oxaloacetate + Propanoyl-CoA <=> 2-Methylcitrate. 2-Methylcitrate + CoA <=> Propanoyl-CoA + Oxaloacetate + H2O (R00931, EC 2.3.3.5). Catalysed by 2-methylcitrate synthase: prpC (E2P86_05375).
2) 2-Methylcitrate <=> 2-Methyl-trans-aconitate. Reaction R11263. No gene is listed for this step.
3) 2-Methyl-trans-aconitate <=> (Z)-But-2-ene-1,2,3-tricarboxylate. Reaction R11264. No gene is listed for this step.
- Alternative to steps 2-3: 2-Methylcitrate <=> (Z)-But-2-ene-1,2,3-tricarboxylate. 2-Methylcitrate <=> (Z)-But-2-ene-1,2,3-tricarboxylate + H2O (R04424, EC 4.2.1.79). Catalysed by 2-methylcitrate dehydratase: E2P86_05380.
4) (Z)-But-2-ene-1,2,3-tricarboxylate <=> (2S,3R)-3-Hydroxybutane-1,2,3-tricarboxylate. Reaction R04425. No gene is listed for this step.
5) (2S,3R)-3-Hydroxybutane-1,2,3-tricarboxylate <=> Succinate. (2S,3R)-3-Hydroxybutane-1,2,3-tricarboxylate <=> Pyruvate + Succinate (R00409, EC 4.1.3.30). Catalysed by methylisocitrate lyase: prpB (E2P86_05370).
6) Succinate <=> Fumarate. Quinone + Succinate <=> Hydroquinone + Fumarate (R02164, EC 1.3.5.1). Catalysed by succinate dehydrogenase flavoprotein subunit: E2P86_07000, E2P86_15885; succinate dehydrogenase iron-sulfur subunit: E2P86_06995, E2P86_15890; succinate dehydrogenase cytochrome b subunit: E2P86_07005, E2P86_15880.
7) Fumarate <=> (S)-Malate. (S)-Malate <=> Fumarate + H2O (R01082, EC 4.2.1.2). Catalysed by fumarate hydratase, class II: fumC (E2P86_17370).
8) (S)-Malate <=> Oxaloacetate. (S)-Malate + NAD+ <=> Oxaloacetate + NADH + H+ (R00342, EC 1.1.1.37). Catalysed by malate dehydrogenase: E2P86_05270. Alternatively: (S)-Malate + Quinone <=> Oxaloacetate + Hydroquinone (R00361, EC 1.1.5.4). Catalysed by malate dehydrogenase (quinone): E2P86_11820.

Reductive pentose phosphate cycle (Calvin cycle) (module M00165, partly present):
1) CO2 + D-Ribulose 1,5-bisphosphate <=> 3-Phospho-D-glycerate. Reaction R00024. No gene is listed for this step.
2) 3-Phospho-D-glycerate <=> 3-Phospho-D-glyceroyl phosphate. ATP + 3-Phospho-D-glycerate <=> ADP + 3-Phospho-D-glyceroyl phosphate (R01512, EC 2.7.2.3). Catalysed by phosphoglycerate kinase: E2P86_13890.
3) 3-Phospho-D-glyceroyl phosphate <=> D-Glyceraldehyde 3-phosphate. D-Glyceraldehyde 3-phosphate + Orthophosphate + NAD+ <=> 3-Phospho-D-glyceroyl phosphate + NADH + H+ (R01061, EC 1.2.1.12). Catalysed by glyceraldehyde 3-phosphate dehydrogenase (phosphorylating): E2P86_01360, gap (E2P86_06855), gap (E2P86_06970).
4) D-Glyceraldehyde 3-phosphate <=> Glycerone phosphate (R01015, EC 5.3.1.1). Catalysed by triosephosphate isomerase (TIM): E2P86_06790.
5) D-Glyceraldehyde 3-phosphate + Glycerone phosphate <=> D-Fructose 1,6-bisphosphate. D-Fructose 1,6-bisphosphate <=> Glycerone phosphate + D-Glyceraldehyde 3-phosphate (R01068, EC 4.1.2.13). Catalysed by fructose-bisphosphate aldolase, class II: fbaA (E2P86_14405).
6) D-Fructose 1,6-bisphosphate <=> D-Fructose 6-phosphate. D-Fructose 1,6-bisphosphate + H2O <=> D-Fructose 6-phosphate + Orthophosphate (R00762, EC 3.1.3.11). Catalysed by fructose-1,6-bisphosphatase I: E2P86_08800.
7) D-Fructose 6-phosphate + D-Glyceraldehyde 3-phosphate <=> D-Erythrose 4-phosphate + D-Xylulose 5-phosphate. Reaction R01067 (E2P86_03645, E2P86_03650), as in step 1 of module M00007.
8) D-Erythrose 4-phosphate + Glycerone phosphate <=> Sedoheptulose 1,7-bisphosphate. Sedoheptulose 1,7-bisphosphate <=> Glycerone phosphate + D-Erythrose 4-phosphate (R01829, EC 4.1.2.13). Catalysed by fructose-bisphosphate aldolase, class II: fbaA.
9) From the product of step 7: D-Erythrose 4-phosphate + D-Fructose 6-phosphate <=> Sedoheptulose 7-phosphate + D-Glyceraldehyde 3-phosphate. Reaction R08575 (fsa), as in step 2 of module M00007.
10) From the product of step 8: Sedoheptulose 1,7-bisphosphate <=> Sedoheptulose 7-phosphate. Reaction R01845. No gene is listed for this step.
11) Sedoheptulose 7-phosphate + D-Glyceraldehyde 3-phosphate <=> D-Ribose 5-phosphate + D-Xylulose 5-phosphate. Reaction R01641 (E2P86_03645, E2P86_03650), as in step 3 of module M00007.
12) D-Ribose 5-phosphate <=> D-Ribulose 5-phosphate. Reaction R01056 (rpiB), as in step 5 of module M00007.
13) From the product of step 11: D-Xylulose 5-phosphate <=> D-Ribulose 5-phosphate. Reaction R01529 (E2P86_09570), as in step 4 of module M00007.
14) D-Ribulose 5-phosphate <=> D-Ribulose 1,5-bisphosphate. Reaction R01523. No gene is listed for this step.

Reductive citrate cycle (Arnon-Buchanan cycle) (module M00173, partly present):
1) Acetyl-CoA <=> Pyruvate. Reaction R01196 or R10866. No gene is listed for this step.
2) Pyruvate <=> Phosphoenolpyruvate. Reaction R00199 or R00206. No gene is listed for this step.
3) Phosphoenolpyruvate <=> Oxaloacetate. Orthophosphate + Oxaloacetate <=> H2O + Phosphoenolpyruvate + CO2 (R00345, EC 4.1.1.31). Catalysed by phosphoenolpyruvate carboxylase: E2P86_13795.
- Alternative to steps 2-3: Pyruvate <=> Oxaloacetate. ATP + Pyruvate + HCO3- <=> ADP + Orthophosphate + Oxaloacetate (R00344, EC 6.4.1.1). Catalysed by pyruvate carboxylase: E2P86_12390.
4) Oxaloacetate <=> (S)-Malate. Reaction R00342 (E2P86_05270), as in step 8 of module M00982.
5) (S)-Malate <=> Fumarate. Reaction R01082 (fumC), as in step 7 of module M00982.
6) Fumarate <=> Succinate. Reaction R02164 (E2P86_07000, E2P86_15885, E2P86_06995, E2P86_15890, E2P86_07005, E2P86_15880), as in step 6 of module M00982.
7) Succinate <=> Succinyl-CoA. ATP + Succinate + CoA <=> ADP + Orthophosphate + Succinyl-CoA (R00405, EC 6.2.1.5). Catalysed by succinyl-CoA synthetase alpha subunit: sucD (E2P86_04565); succinyl-CoA synthetase beta subunit: sucC (E2P86_15175).
8) Succinyl-CoA <=> 2-Oxoglutarate. Reaction R01197. No gene is listed for this step.
9) 2-Oxoglutarate <=> Isocitrate. Isocitrate + NADP+ <=> 2-Oxoglutarate + CO2 + NADPH + H+ (R00267, EC 1.1.1.42). Catalysed by isocitrate dehydrogenase: E2P86_11985.
10) Isocitrate <=> cis-Aconitate. Isocitrate <=> cis-Aconitate + H2O (R01900, EC 4.2.1.3). Catalysed by aconitate hydratase: E2P86_09575.
11) cis-Aconitate <=> Citrate. Citrate <=> cis-Aconitate + H2O (R01325, EC 4.2.1.3). Catalysed by aconitate hydratase: E2P86_09575.
12) Citrate <=> (3S)-Citryl-CoA. Reaction R01322. No gene is listed for this step.
13) (3S)-Citryl-CoA <=> Oxaloacetate + Acetyl-CoA. Reaction R00354. No gene is listed for this step.

Pentose phosphate pathway (Pentose phosphate cycle) (module M00004, partly present):
1) beta-D-Glucose 6-phosphate <=> D-Glucono-1,5-lactone 6-phosphate. Reaction R02736 or R10907. No gene is listed for this step.
2) D-Glucono-1,5-lactone 6-phosphate <=> 6-Phospho-D-gluconate. D-Glucono-1,5-lactone 6-phosphate + H2O <=> 6-Phospho-D-gluconate (R02035, EC 3.1.1.31). Catalysed by 6-phosphogluconolactonase: E2P86_14735.
3) 6-Phospho-D-gluconate <=> D-Ribulose 5-phosphate. Reaction R01528 or R10221. No gene is listed for this step.
4) D-Ribulose 5-phosphate <=> D-Xylulose 5-phosphate. Reaction R01529 (E2P86_09570), as in step 4 of module M00007.
5) From the product of step 3: D-Ribulose 5-phosphate <=> D-Ribose 5-phosphate. Reaction R01056 (rpiB), as in step 5 of module M00007.
6) D-Ribose 5-phosphate + D-Xylulose 5-phosphate <=> Sedoheptulose 7-phosphate + D-Glyceraldehyde 3-phosphate. Reaction R01641 (E2P86_03645, E2P86_03650), as in step 3 of module M00007.
7) Sedoheptulose 7-phosphate + D-Glyceraldehyde 3-phosphate <=> D-Erythrose 4-phosphate + D-Fructose 6-phosphate. Reaction R08575 (fsa), as in step 2 of module M00007.
8) D-Erythrose 4-phosphate + D-Xylulose 5-phosphate <=> D-Fructose 6-phosphate + D-Glyceraldehyde 3-phosphate. Reaction R01067 (E2P86_03645, E2P86_03650), as in step 1 of module M00007.
9) D-Fructose 6-phosphate <=> alpha-D-Glucose 6-phosphate. alpha-D-Glucose 6-phosphate <=> D-Fructose 6-phosphate (R13199, EC 5.3.1.9). Catalysed by glucose-6-phosphate isomerase: E2P86_01155.
10) alpha-D-Glucose 6-phosphate <=> beta-D-Glucose 6-phosphate (R02739, EC 5.3.1.9). Catalysed by glucose-6-phosphate isomerase: E2P86_01155.

Galacturonate degradation, bacteria, galacturonate => pyruvate + glyceraldehyde-3P (module M00631, partly present):
1) D-Galacturonate <=> D-Tagaturonate (R01983, EC 5.3.1.12). Catalysed by glucuronate isomerase: uxaC (E2P86_17450).
2) D-Tagaturonate <=> D-Altronate. Reaction R02555. No gene is listed for this step.
3) D-Altronate <=> 2-Dehydro-3-deoxy-D-gluconate. D-Altronate <=> 2-Dehydro-3-deoxy-D-gluconate + H2O (R01540, EC 4.2.1.7). Catalysed by altronate hydrolase: E2P86_11885.
4) 2-Dehydro-3-deoxy-D-gluconate <=> 2-Dehydro-3-deoxy-6-phospho-D-gluconate. ATP + 2-Dehydro-3-deoxy-D-gluconate <=> ADP + 2-Dehydro-3-deoxy-6-phospho-D-gluconate (R01541, EC 2.7.1.45). Catalysed by 2-dehydro-3-deoxygluconokinase: E2P86_02780.
5) 2-Dehydro-3-deoxy-6-phospho-D-gluconate <=> Pyruvate + D-Glyceraldehyde 3-phosphate. 2-Dehydro-3-deoxy-6-phospho-D-gluconate <=> D-Glyceraldehyde 3-phosphate + Pyruvate (R05605, EC 4.1.2.14). Catalysed by 2-dehydro-3-deoxyphosphogluconate aldolase / (4S)-4-hydroxy-2-oxoglutarate aldolase: E2P86_02775.

Assimilatory sulfate reduction, sulfate => H2S (module M00176, partly present):
1) Sulfate <=> Adenylyl sulfate. ATP + Sulfate <=> Diphosphate + Adenylyl sulfate (R00529, EC 2.7.7.4). Catalysed by sulfate adenylyltransferase subunit 1: E2P86_10175; sulfate adenylyltransferase subunit 2: cysD (E2P86_10170).
2) Adenylyl sulfate <=> 3'-Phosphoadenylyl sulfate. Reaction R00509. No gene is listed for this step.
3) 3'-Phosphoadenylyl sulfate <=> Sulfite. Thioredoxin + 3'-Phosphoadenylyl sulfate <=> Thioredoxin disulfide + Sulfite + Adenosine 3',5'-bisphosphate (R02021, EC 1.8.4.8). Catalysed by phosphoadenosine phosphosulfate reductase: E2P86_10165.
4) Sulfite <=> Hydrogen sulfide. Hydrogen sulfide + 6 Oxidized ferredoxin + 3 H2O <=> Sulfite + 6 Reduced ferredoxin + 6 H+ (R00859, EC 1.8.7.1). Catalysed by sulfite reductase (ferredoxin): E2P86_10150.

Further reactions:
- Acetyl-CoA <=> Malonyl-CoA. ATP + Acetyl-CoA + HCO3- <=> ADP + Orthophosphate + Malonyl-CoA (R00742, EC 6.4.1.2). Catalysed by acetyl-CoA carboxylase, biotin carboxylase subunit: accC (E2P86_02585); acetyl-CoA carboxylase carboxyl transferase subunit alpha: E2P86_09590; acetyl-CoA carboxylase carboxyl transferase subunit beta: E2P86_15665; acetyl-CoA carboxylase biotin carboxyl carrier protein: accB (E2P86_02590).
- 3-Hydroxypropionyl-CoA <=> Propenoyl-CoA. 3-Hydroxypropionyl-CoA <=> Propenoyl-CoA + H2O (R03045, EC 4.2.1.17). Catalysed by 3-hydroxyacyl-CoA dehydrogenase / enoyl-CoA hydratase / 3-hydroxybutyryl-CoA epimerase: E2P86_04785, E2P86_05385.
- Crotonoyl-CoA <=> (S)-3-Hydroxybutanoyl-CoA. (S)-3-Hydroxybutanoyl-CoA <=> Crotonoyl-CoA + H2O (R03026, EC 4.2.1.17). Catalysed by 3-hydroxyacyl-CoA dehydrogenase / enoyl-CoA hydratase / 3-hydroxybutyryl-CoA epimerase: E2P86_04785, E2P86_05385.
- (S)-3-Hydroxybutanoyl-CoA <=> Acetoacetyl-CoA. (S)-3-Hydroxybutanoyl-CoA + NAD+ <=> Acetoacetyl-CoA + NADH + H+ (R01975, EC 1.1.1.35). Catalysed by 3-hydroxyacyl-CoA dehydrogenase: E2P86_06330; 3-hydroxyacyl-CoA dehydrogenase / enoyl-CoA hydratase / 3-hydroxybutyryl-CoA epimerase: E2P86_04785, E2P86_05385; 3-hydroxyacyl-CoA dehydrogenase: E2P86_00490.
- Acetoacetyl-CoA <=> Acetyl-CoA. 2 Acetyl-CoA <=> CoA + Acetoacetyl-CoA (R00238, EC 2.3.1.16, 2.3.1.9). Catalysed by acetyl-CoA C-acetyltransferase: E2P86_05430; acetyl-CoA acyltransferase: E2P86_00485.
- Oxaloacetate + Acetyl-CoA <=> Citrate. Citrate + CoA <=> Acetyl-CoA + H2O + Oxaloacetate (R00351, EC 2.3.3.1, 2.3.3.5). Catalysed by citrate synthase: E2P86_05030; 2-methylcitrate synthase: prpC.
- Isocitrate <=> Oxalosuccinate. Isocitrate + NADP+ <=> Oxalosuccinate + NADPH + H+ (R01899, EC 1.1.1.42). Catalysed by isocitrate dehydrogenase: E2P86_11985.
- Oxalosuccinate <=> 2-Oxoglutarate. Oxalosuccinate <=> 2-Oxoglutarate + CO2 (R00268, EC 1.1.1.42). Catalysed by isocitrate dehydrogenase: E2P86_11985.
- 2-Oxoglutarate <=> L-Glutamate. L-Glutamate + NADP+ + H2O <=> 2-Oxoglutarate + Ammonia + NADPH + H+ (R00248, EC 1.4.1.13, 1.4.1.4). Catalysed by glutamate dehydrogenase (NADP+): E2P86_10185; glutamate synthase (NADPH) large chain: gltB (E2P86_15610); glutamate synthase (NADPH) small chain: E2P86_15615.
- 5-Oxopentanoate <=> Glutarate. 5-Oxopentanoate + NAD+ + H2O <=> Glutarate + NADH + H+ (R02401, EC 1.2.1.20). Catalysed by succinate-semialdehyde dehydrogenase / glutarate-semialdehyde dehydrogenase: E2P86_09770.
- Glutaryl-CoA <=> Crotonoyl-CoA. Glutaryl-CoA + Electron-transferring flavoprotein <=> Crotonoyl-CoA + Reduced electron-transferring flavoprotein + CO2 (R02488, EC 1.3.8.6). Catalysed by glutaryl-CoA dehydrogenase: E2P86_15280.
- L-2-Aminoadipate 6-semialdehyde <=> L-2-Aminoadipate (R13037). Catalysed by L-aminoadipate-semialdehyde dehydrogenase: E2P86_15285.
- Glycine <=> L-Serine. 5,10-Methylenetetrahydrofolate + Glycine + H2O <=> Tetrahydrofolate + L-Serine (R00945, EC 2.1.2.1). Catalysed by glycine hydroxymethyltransferase: E2P86_03765, E2P86_14915.
- Hydroxypyruvate <=> D-Glycerate. D-Glycerate + NAD+ <=> Hydroxypyruvate + NADH + H+ (R01388, EC 1.1.1.26). Catalysed by glyoxylate reductase: E2P86_06035.
- 2-Phospho-D-glycerate <=> Phosphoenolpyruvate. 2-Phospho-D-glycerate <=> Phosphoenolpyruvate + H2O (R00658, EC 4.2.1.11). Catalysed by enolase 1/2/3: E2P86_03835.
- Phenylacetyl-CoA <=> 2-(1,2-Epoxy-1,2-dihydrophenyl)acetyl-CoA. Phenylacetyl-CoA + Oxygen + NADPH + H+ <=> 2-(1,2-Epoxy-1,2-dihydrophenyl)acetyl-CoA + H2O + NADP+ (R09838, EC 1.14.13.149). Catalysed by ring-1,2-phenylacetyl-CoA epoxidase subunit PaaE: E2P86_10225.
- 5-Carboxy-2-pentenoyl-CoA <=> (3S)-3-Hydroxyadipyl-CoA. 5-Carboxy-2-pentenoyl-CoA + H2O <=> (3S)-3-Hydroxyadipyl-CoA (R06942, EC 4.2.1.17). Catalysed by 3-hydroxyacyl-CoA dehydrogenase / enoyl-CoA hydratase / 3-hydroxybutyryl-CoA epimerase: E2P86_04785, E2P86_05385.
- (3S)-3-Hydroxyadipyl-CoA <=> 3-Oxoadipyl-CoA. (3S)-3-Hydroxyadipyl-CoA + NAD+ <=> 3-Oxoadipyl-CoA + NADH + H+ (R06941, EC 1.1.1.35). Catalysed by 3-hydroxyacyl-CoA dehydrogenase: E2P86_06330; 3-hydroxyacyl-CoA dehydrogenase / enoyl-CoA hydratase / 3-hydroxybutyryl-CoA epimerase: E2P86_04785, E2P86_05385.
- 3-Oxoadipyl-CoA <=> Succinyl-CoA. Succinyl-CoA + Acetyl-CoA <=> CoA + 3-Oxoadipyl-CoA (R00829, EC 2.3.1.16). Catalysed by acetyl-CoA acyltransferase: E2P86_00485.
- Coenzyme M 7-mercaptoheptanoylthreonine-phosphate heterodisulfide <=> Coenzyme B + Coenzyme M. Coenzyme M 7-mercaptoheptanoylthreonine-phosphate heterodisulfide + Dihydromethanophenazine <=> Coenzyme B + Coenzyme M + Methanophenazine (R04540, EC 1.8.98.1). Catalysed by heterodisulfide reductase subunit D: E2P86_13770.
- Acetate <=> Acetyl-CoA. ATP + Acetate + CoA <=> AMP + Diphosphate + Acetyl-CoA (R00235, EC 6.2.1.1). Catalysed by acetyl-CoA synthetase: acs (E2P86_14690).
- 10-Formyltetrahydrofolate <=> 5,10-Methenyltetrahydrofolate. 5,10-Methenyltetrahydrofolate + H2O <=> 10-Formyltetrahydrofolate + H+ (R01655, EC 3.5.4.9). Catalysed by methylenetetrahydrofolate dehydrogenase (NADP+) / methenyltetrahydrofolate cyclohydrolase: E2P86_06050.
- 5,10-Methenyltetrahydrofolate <=> 5,10-Methylenetetrahydrofolate. 5,10-Methylenetetrahydrofolate + NADP+ <=> 5,10-Methenyltetrahydrofolate + NADPH (R01220, EC 1.5.1.5). Catalysed by methylenetetrahydrofolate dehydrogenase (NADP+) / methenyltetrahydrofolate cyclohydrolase: E2P86_06050.
- 5,10-Methylenetetrahydrofolate <=> 5-Methyltetrahydrofolate. 5-Methyltetrahydrofolate + NAD+ <=> 5,10-Methylenetetrahydrofolate + NADH + H+ (R07168, EC 1.5.1.54). Catalysed by methylenetetrahydrofolate reductase (NADH): E2P86_17080.
- (2R)-3-Sulfolactate <=> 3-Sulfopyruvate. (2R)-3-Sulfolactate + NAD+ <=> 3-Sulfopyruvate + NADH + H+ (R07136, EC 1.1.1.37). Catalysed by malate dehydrogenase: E2P86_05270.
- D-Galactonate <=> 2-Dehydro-3-deoxy-D-galactonate. D-Galactonate <=> 2-Dehydro-3-deoxy-D-galactonate + H2O (R03033, EC 4.2.1.6). Catalysed by galactonate dehydratase: dgoD (E2P86_07390).
- L-Aspartate <=> 4-Phospho-L-aspartate. ATP + L-Aspartate <=> ADP + 4-Phospho-L-aspartate (R00480, EC 2.7.2.4). Catalysed by aspartate kinase: E2P86_08395, E2P86_09230; bifunctional aspartokinase / homoserine dehydrogenase 1: thrA (E2P86_14445).
- 4-Phospho-L-aspartate <=> L-Aspartate 4-semialdehyde. L-Aspartate 4-semialdehyde + Orthophosphate + NADP+ <=> 4-Phospho-L-aspartate + NADPH + H+ (R02291, EC 1.2.1.11). Catalysed by aspartate-semialdehyde dehydrogenase: E2P86_00415.
- L-Xylulose 5-phosphate <=> L-Ribulose 5-phosphate. L-Ribulose 5-phosphate <=> L-Xylulose 5-phosphate (R03244, EC 5.1.3.22). Catalysed by L-ribulose-5-phosphate 3-epimerase: E2P86_05365.
- L-Ribulose 5-phosphate <=> D-Xylulose 5-phosphate (R05850, EC 5.1.3.4). Catalysed by L-ribulose-5-phosphate 4-epimerase: E2P86_06375.
- D-Fructose 6-phosphate <=> D-Fructose 1,6-bisphosphate. ATP + D-Fructose 6-phosphate <=> ADP + D-Fructose 1,6-bisphosphate (R00756, EC 2.7.1.11). Catalysed by 6-phosphofructokinase 1: pfkA (E2P86_06865), pfkA (E2P86_16880).
- Oxaloacetate <=> Phosphoenolpyruvate. ATP + Oxaloacetate <=> ADP + Phosphoenolpyruvate + CO2 (R00341, EC 4.1.1.49). Catalysed by phosphoenolpyruvate carboxykinase (ATP): pckA (E2P86_15350).
- (S)-Malate <=> Pyruvate + CO2. (S)-Malate + NADP+ <=> Pyruvate + CO2 + NADPH + H+ (R00216, EC 1.1.1.40). Catalysed by malate dehydrogenase (oxaloacetate-decarboxylating)(NADP+): E2P86_02455.
- Thiosulfate <=> Tetrathionate. 2 Thiosulfate + 2 Ferricytochrome c <=> Tetrathionate + 2 Ferrocytochrome c (R00029, EC 1.8.2.2). Catalysed by thiosulfate dehydrogenase: E2P86_08755.
- Nitrous oxide <=> Nitrogen. Nitrogen + 2 Ferricytochrome c + H2O <=> Nitrous oxide + 2 Ferrocytochrome c + 2 H+ (R02804, EC 1.7.2.4). Catalysed by nitrous-oxide reductase: nosZ (E2P86_09385).
- Acetaldehyde <=> Acetate. Acetaldehyde + NAD+ + H2O <=> Acetate + NADH + H+ (R00710, EC 1.2.1.3). Catalysed by aldehyde dehydrogenase (NAD+): E2P86_05450.
- Acetaldehyde <=> Acetate. Acetaldehyde + NADP+ + H2O <=> Acetate + NADPH + H+ (R00711, EC 1.2.1.-). Catalysed by aldehyde dehydrogenase: E2P86_04485.
- Glycolate <=> Glyoxylate. Glycolate + NAD+ <=> Glyoxylate + NADH + H+ (R00717, EC 1.1.1.26). Catalysed by glyoxylate reductase: E2P86_06035.
- Succinate <=> Succinyl-CoA. Succinyl-CoA + Acetate <=> Acetyl-CoA + Succinate (R10343, EC 2.8.3.18). Catalysed by succinyl-CoA:acetate CoA-transferase: E2P86_04590.
- Fumarate + Acetoacetate <=> 4-Fumarylacetoacetate. Acetoacetate + Fumarate <=> 4-Fumarylacetoacetate + H2O (R01364, EC 3.7.1.2). Catalysed by fumarylacetoacetate (FAA) hydrolase: E2P86_13855.
